A KEGG organism pathway
Organism: Anoxybacillus sp. B2M1 (Prokaryotes > Bacteria > Bacilli > Anoxybacillus) (part 1 of 8)
Projected from a reference pathway through KEGG orthologs, so not all of it need apply to this organism.

## Reaction sequence 1
1) Acetyl-[acyl-carrier protein] + Malonyl-[acyl-carrier protein] <=> Acetoacetyl-[acp]. Acetyl-[acyl-carrier protein] + Malonyl-[acyl-carrier protein] <=> Acetoacetyl-[acp] + CO2 + Acyl-carrier protein (R04355, EC 2.3.1.179). Catalysed by 3-oxoacyl-[acyl-carrier-protein] synthase II: fabF (GFC28_1809).
2) Acetoacetyl-[acp] <=> (3R)-3-Hydroxybutanoyl-[acyl-carrier protein]. (3R)-3-Hydroxybutanoyl-[acyl-carrier protein] + NADP+ <=> Acetoacetyl-[acp] + NADPH + H+ (R04533, EC 1.1.1.100). Catalysed by 3-oxoacyl-[acyl-carrier protein] reductase: GFC28_1166, fabG (GFC28_1267), GFC28_1428, GFC28_3397.
3) (3R)-3-Hydroxybutanoyl-[acyl-carrier protein] <=> But-2-enoyl-[acyl-carrier protein]. (3R)-3-Hydroxybutanoyl-[acyl-carrier protein] <=> But-2-enoyl-[acyl-carrier protein] + H2O (R04428, EC 4.2.1.59). Catalysed by 3-hydroxyacyl-[acyl-carrier-protein] dehydratase: fabZ (GFC28_2849).
4) But-2-enoyl-[acyl-carrier protein] <=> Butyryl-[acp]. Butyryl-[acp] + NAD+ <=> But-2-enoyl-[acyl-carrier protein] + NADH + H+ (R04429, EC 1.3.1.9). Catalysed by enoyl-[acyl-carrier protein] reductase I: fabI (GFC28_1781). Alternatively: Butyryl-[acp] + NADP+ <=> But-2-enoyl-[acyl-carrier protein] + NADPH + H+ (R04430, EC 1.3.1.10, 1.3.1.104). Catalysed by enoyl-[acyl-carrier protein] reductase I: fabI; enoyl-[acyl-carrier protein] reductase III: fabL (GFC28_2058).
5) Butyryl-[acp] + Malonyl-[acyl-carrier protein] <=> 3-Oxohexanoyl-[acp]. Butyryl-[acp] + Malonyl-[acyl-carrier protein] <=> 3-Oxohexanoyl-[acp] + CO2 + Acyl-carrier protein (R04952, EC 2.3.1.179). Catalysed by 3-oxoacyl-[acyl-carrier-protein] synthase II: fabF.
6) 3-Oxohexanoyl-[acp] <=> (3R)-3-Hydroxyhexanoyl-[acyl-carrier protein]. (3R)-3-Hydroxyhexanoyl-[acyl-carrier protein] + NADP+ <=> 3-Oxohexanoyl-[acp] + NADPH + H+ (R04953, EC 1.1.1.100). Catalysed by 3-oxoacyl-[acyl-carrier protein] reductase: GFC28_1166, fabG, GFC28_1428, GFC28_3397.
7) (3R)-3-Hydroxyhexanoyl-[acyl-carrier protein] <=> trans-Hex-2-enoyl-[acp]. (3R)-3-Hydroxyhexanoyl-[acyl-carrier protein] <=> trans-Hex-2-enoyl-[acp] + H2O (R04954, EC 4.2.1.59). Catalysed by 3-hydroxyacyl-[acyl-carrier-protein] dehydratase: fabZ.
8) trans-Hex-2-enoyl-[acp] <=> Hexanoyl-[acp]. Hexanoyl-[acp] + NAD+ <=> trans-Hex-2-enoyl-[acp] + NADH + H+ (R04955, EC 1.3.1.9). Catalysed by enoyl-[acyl-carrier protein] reductase I: fabI. Alternatively: Hexanoyl-[acp] + NADP+ <=> trans-Hex-2-enoyl-[acp] + NADPH + H+ (R04956, EC 1.3.1.10, 1.3.1.104). Catalysed by enoyl-[acyl-carrier protein] reductase I: fabI; enoyl-[acyl-carrier protein] reductase III: fabL.
9) Hexanoyl-[acp] + Malonyl-[acyl-carrier protein] <=> 3-Oxooctanoyl-[acp]. Hexanoyl-[acp] + Malonyl-[acyl-carrier protein] <=> 3-Oxooctanoyl-[acp] + CO2 + Acyl-carrier protein (R04957, EC 2.3.1.179). Catalysed by 3-oxoacyl-[acyl-carrier-protein] synthase II: fabF.
10) 3-Oxooctanoyl-[acp] <=> (3R)-3-Hydroxyoctanoyl-[acyl-carrier protein]. (3R)-3-Hydroxyoctanoyl-[acyl-carrier protein] + NADP+ <=> 3-Oxooctanoyl-[acp] + NADPH + H+ (R04536, EC 1.1.1.100). Catalysed by 3-oxoacyl-[acyl-carrier protein] reductase: GFC28_1166, fabG, GFC28_1428, GFC28_3397.
11) (3R)-3-Hydroxyoctanoyl-[acyl-carrier protein] <=> trans-Oct-2-enoyl-[acp]. (3R)-3-Hydroxyoctanoyl-[acyl-carrier protein] <=> trans-Oct-2-enoyl-[acp] + H2O (R04537, EC 4.2.1.59). Catalysed by 3-hydroxyacyl-[acyl-carrier-protein] dehydratase: fabZ.
12) trans-Oct-2-enoyl-[acp] <=> Octanoyl-[acp]. Octanoyl-[acp] + NAD+ <=> trans-Oct-2-enoyl-[acp] + NADH + H+ (R04958, EC 1.3.1.9). Catalysed by enoyl-[acyl-carrier protein] reductase I: fabI. Alternatively: Octanoyl-[acp] + NADP+ <=> trans-Oct-2-enoyl-[acp] + NADPH + H+ (R04959, EC 1.3.1.10, 1.3.1.104). Catalysed by enoyl-[acyl-carrier protein] reductase I: fabI; enoyl-[acyl-carrier protein] reductase III: fabL.
13) Octanoyl-[acp] + Malonyl-[acyl-carrier protein] <=> 3-Oxodecanoyl-[acp]. Octanoyl-[acp] + Malonyl-[acyl-carrier protein] <=> 3-Oxodecanoyl-[acp] + CO2 + Acyl-carrier protein (R04960, EC 2.3.1.179). Catalysed by 3-oxoacyl-[acyl-carrier-protein] synthase II: fabF.
14) 3-Oxodecanoyl-[acp] <=> (3R)-3-Hydroxydecanoyl-[acyl-carrier protein]. (3R)-3-Hydroxydecanoyl-[acyl-carrier protein] + NADP+ <=> 3-Oxodecanoyl-[acp] + NADPH (R04534, EC 1.1.1.100). Catalysed by 3-oxoacyl-[acyl-carrier protein] reductase: GFC28_1166, fabG, GFC28_1428, GFC28_3397.
15) (3R)-3-Hydroxydecanoyl-[acyl-carrier protein] <=> trans-Dec-2-enoyl-[acp]. (3R)-3-Hydroxydecanoyl-[acyl-carrier protein] <=> trans-Dec-2-enoyl-[acp] + H2O (R04535, EC 4.2.1.59). Catalysed by 3-hydroxyacyl-[acyl-carrier-protein] dehydratase: fabZ.
16) trans-Dec-2-enoyl-[acp] <=> Decanoyl-[acp]. Decanoyl-[acp] + NAD+ <=> trans-Dec-2-enoyl-[acp] + NADH + H+ (R04961, EC 1.3.1.9). Catalysed by enoyl-[acyl-carrier protein] reductase I: fabI. Alternatively: Decanoyl-[acp] + NADP+ <=> trans-Dec-2-enoyl-[acp] + NADPH + H+ (R04962, EC 1.3.1.10, 1.3.1.104). Catalysed by enoyl-[acyl-carrier protein] reductase I: fabI; enoyl-[acyl-carrier protein] reductase III: fabL.
17) Decanoyl-[acp] + Malonyl-[acyl-carrier protein] <=> 3-Oxododecanoyl-[acp]. Decanoyl-[acp] + Malonyl-[acyl-carrier protein] <=> 3-Oxododecanoyl-[acp] + CO2 + Acyl-carrier protein (R04963, EC 2.3.1.179). Catalysed by 3-oxoacyl-[acyl-carrier-protein] synthase II: fabF.
18) 3-Oxododecanoyl-[acp] <=> (3R)-3-Hydroxydodecanoyl-[acyl-carrier protein]. (3R)-3-Hydroxydodecanoyl-[acyl-carrier protein] + NADP+ <=> 3-Oxododecanoyl-[acp] + NADPH + H+ (R04964, EC 1.1.1.100). Catalysed by 3-oxoacyl-[acyl-carrier protein] reductase: GFC28_1166, fabG, GFC28_1428, GFC28_3397.
19) (3R)-3-Hydroxydodecanoyl-[acyl-carrier protein] <=> trans-Dodec-2-enoyl-[acp]. (3R)-3-Hydroxydodecanoyl-[acyl-carrier protein] <=> trans-Dodec-2-enoyl-[acp] + H2O (R04965, EC 4.2.1.59). Catalysed by 3-hydroxyacyl-[acyl-carrier-protein] dehydratase: fabZ.
20) trans-Dodec-2-enoyl-[acp] <=> Dodecanoyl-[acyl-carrier protein]. Dodecanoyl-[acyl-carrier protein] + NAD+ <=> trans-Dodec-2-enoyl-[acp] + NADH + H+ (R04724, EC 1.3.1.9). Catalysed by enoyl-[acyl-carrier protein] reductase I: fabI. Alternatively: Dodecanoyl-[acyl-carrier protein] + NADP+ <=> trans-Dodec-2-enoyl-[acp] + NADPH + H+ (R04725, EC 1.3.1.10, 1.3.1.104). Catalysed by enoyl-[acyl-carrier protein] reductase I: fabI; enoyl-[acyl-carrier protein] reductase III: fabL.
21) Dodecanoyl-[acyl-carrier protein] + Malonyl-[acyl-carrier protein] <=> 3-Oxotetradecanoyl-[acp]. Dodecanoyl-[acyl-carrier protein] + Malonyl-[acyl-carrier protein] <=> 3-Oxotetradecanoyl-[acp] + CO2 + Acyl-carrier protein (R04726, EC 2.3.1.179). Catalysed by 3-oxoacyl-[acyl-carrier-protein] synthase II: fabF.
22) 3-Oxotetradecanoyl-[acp] <=> (3R)-3-Hydroxytetradecanoyl-[acyl-carrier protein]. (3R)-3-Hydroxytetradecanoyl-[acyl-carrier protein] + NADP+ <=> 3-Oxotetradecanoyl-[acp] + NADPH + H+ (R04566, EC 1.1.1.100). Catalysed by 3-oxoacyl-[acyl-carrier protein] reductase: GFC28_1166, fabG, GFC28_1428, GFC28_3397.
23) (3R)-3-Hydroxytetradecanoyl-[acyl-carrier protein] <=> trans-Tetradec-2-enoyl-[acp]. (3R)-3-Hydroxytetradecanoyl-[acyl-carrier protein] <=> trans-Tetradec-2-enoyl-[acp] + H2O (R04568, EC 4.2.1.59). Catalysed by 3-hydroxyacyl-[acyl-carrier-protein] dehydratase: fabZ.
24) trans-Tetradec-2-enoyl-[acp] <=> Tetradecanoyl-[acp]. Tetradecanoyl-[acp] + NAD+ <=> trans-Tetradec-2-enoyl-[acp] + NADH + H+ (R04966, EC 1.3.1.9). Catalysed by enoyl-[acyl-carrier protein] reductase I: fabI. Alternatively: Tetradecanoyl-[acp] + NADP+ <=> trans-Tetradec-2-enoyl-[acp] + NADPH + H+ (R04967, EC 1.3.1.10, 1.3.1.104). Catalysed by enoyl-[acyl-carrier protein] reductase I: fabI; enoyl-[acyl-carrier protein] reductase III: fabL.
25) Tetradecanoyl-[acp] + Malonyl-[acyl-carrier protein] <=> 3-Oxohexadecanoyl-[acp]. Tetradecanoyl-[acp] + Malonyl-[acyl-carrier protein] <=> 3-Oxohexadecanoyl-[acp] + CO2 + Acyl-carrier protein (R04968, EC 2.3.1.179). Catalysed by 3-oxoacyl-[acyl-carrier-protein] synthase II: fabF.
26) 3-Oxohexadecanoyl-[acp] <=> (3R)-3-Hydroxypalmitoyl-[acyl-carrier protein]. (3R)-3-Hydroxypalmitoyl-[acyl-carrier protein] + NADP+ <=> 3-Oxohexadecanoyl-[acp] + NADPH + H+ (R04543, EC 1.1.1.100). Catalysed by 3-oxoacyl-[acyl-carrier protein] reductase: GFC28_1166, fabG, GFC28_1428, GFC28_3397.
27) (3R)-3-Hydroxypalmitoyl-[acyl-carrier protein] <=> trans-Hexadec-2-enoyl-[acp]. (3R)-3-Hydroxypalmitoyl-[acyl-carrier protein] <=> trans-Hexadec-2-enoyl-[acp] + H2O (R04544, EC 4.2.1.59). Catalysed by 3-hydroxyacyl-[acyl-carrier-protein] dehydratase: fabZ.
28) trans-Hexadec-2-enoyl-[acp] <=> Hexadecanoyl-[acp]. Hexadecanoyl-[acp] + NAD+ <=> trans-Hexadec-2-enoyl-[acp] + NADH + H+ (R04969, EC 1.3.1.9). Catalysed by enoyl-[acyl-carrier protein] reductase I: fabI. Alternatively: Hexadecanoyl-[acp] + NADP+ <=> trans-Hexadec-2-enoyl-[acp] + NADPH + H+ (R04970, EC 1.3.1.10, 1.3.1.104). Catalysed by enoyl-[acyl-carrier protein] reductase I: fabI; enoyl-[acyl-carrier protein] reductase III: fabL.

## Reaction sequence 2
1) Palmitoyl-CoA <=> trans-Hexadec-2-enoyl-CoA. Palmitoyl-CoA + FAD <=> trans-Hexadec-2-enoyl-CoA + FADH2 (R01279, EC 1.3.8.7). Catalysed by acyl-CoA dehydrogenase: GFC28_1117.
2) trans-Hexadec-2-enoyl-CoA <=> (S)-3-Hydroxyhexadecanoyl-CoA. (S)-3-Hydroxyhexadecanoyl-CoA <=> trans-Hexadec-2-enoyl-CoA + H2O (R04738, EC 4.2.1.17). Catalysed by enoyl-CoA hydratase: GFC28_417; enoyl-CoA hydratase: GFC28_3458.
3) (S)-3-Hydroxyhexadecanoyl-CoA <=> 3-Oxopalmitoyl-CoA. (S)-3-Hydroxyhexadecanoyl-CoA + NAD+ <=> 3-Oxopalmitoyl-CoA + NADH + H+ (R04737, EC 1.1.1.35). Catalysed by 3-hydroxyacyl-CoA dehydrogenase: GFC28_3154.
4) 3-Oxopalmitoyl-CoA <=> Tetradecanoyl-CoA + Acetyl-CoA. Tetradecanoyl-CoA + Acetyl-CoA <=> CoA + 3-Oxopalmitoyl-CoA (R03991, EC 2.3.1.16). Catalysed by acetyl-CoA acyltransferase: GFC28_1113, GFC28_3155.
5) Tetradecanoyl-CoA <=> trans-Tetradec-2-enoyl-CoA. Tetradecanoyl-CoA + FAD <=> trans-Tetradec-2-enoyl-CoA + FADH2 (R03990, EC 1.3.8.7). Catalysed by acyl-CoA dehydrogenase: GFC28_1117.
6) trans-Tetradec-2-enoyl-CoA <=> (S)-3-Hydroxytetradecanoyl-CoA. (S)-3-Hydroxytetradecanoyl-CoA <=> trans-Tetradec-2-enoyl-CoA + H2O (R04740, EC 4.2.1.17). Catalysed by enoyl-CoA hydratase: GFC28_417; enoyl-CoA hydratase: GFC28_3458.
7) (S)-3-Hydroxytetradecanoyl-CoA <=> 3-Oxotetradecanoyl-CoA. (S)-3-Hydroxytetradecanoyl-CoA + NAD+ <=> 3-Oxotetradecanoyl-CoA + NADH (R04739, EC 1.1.1.35). Catalysed by 3-hydroxyacyl-CoA dehydrogenase: GFC28_3154.
8) 3-Oxotetradecanoyl-CoA <=> Lauroyl-CoA + Acetyl-CoA. Lauroyl-CoA + Acetyl-CoA <=> CoA + 3-Oxotetradecanoyl-CoA (R03858, EC 2.3.1.16). Catalysed by acetyl-CoA acyltransferase: GFC28_1113, GFC28_3155.
9) Lauroyl-CoA <=> 2-trans-Dodecenoyl-CoA. Lauroyl-CoA + FAD <=> 2-trans-Dodecenoyl-CoA + FADH2 (R03857, EC 1.3.8.7). Catalysed by acyl-CoA dehydrogenase: GFC28_1117.
10) 2-trans-Dodecenoyl-CoA <=> (S)-3-Hydroxydodecanoyl-CoA. (S)-3-Hydroxydodecanoyl-CoA <=> 2-trans-Dodecenoyl-CoA + H2O (R04170, EC 4.2.1.17). Catalysed by enoyl-CoA hydratase: GFC28_417; enoyl-CoA hydratase: GFC28_3458.
11) (S)-3-Hydroxydodecanoyl-CoA <=> 3-Oxododecanoyl-CoA. (S)-3-Hydroxydodecanoyl-CoA + NAD+ <=> 3-Oxododecanoyl-CoA + NADH + H+ (R04741, EC 1.1.1.35). Catalysed by 3-hydroxyacyl-CoA dehydrogenase: GFC28_3154.
12) 3-Oxododecanoyl-CoA <=> Decanoyl-CoA + Acetyl-CoA. Decanoyl-CoA + Acetyl-CoA <=> CoA + 3-Oxododecanoyl-CoA (R04742, EC 2.3.1.16). Catalysed by acetyl-CoA acyltransferase: GFC28_1113, GFC28_3155.
13) Decanoyl-CoA <=> trans-Dec-2-enoyl-CoA. Decanoyl-CoA + FAD <=> trans-Dec-2-enoyl-CoA + FADH2 (R04754, EC 1.3.8.7). Catalysed by acyl-CoA dehydrogenase: GFC28_1117.
14) trans-Dec-2-enoyl-CoA <=> (S)-Hydroxydecanoyl-CoA. (S)-Hydroxydecanoyl-CoA <=> trans-Dec-2-enoyl-CoA + H2O (R04744, EC 4.2.1.17). Catalysed by enoyl-CoA hydratase: GFC28_417; enoyl-CoA hydratase: GFC28_3458.
15) (S)-Hydroxydecanoyl-CoA <=> 3-Oxodecanoyl-CoA. (S)-Hydroxydecanoyl-CoA + NAD+ <=> 3-Oxodecanoyl-CoA + NADH + H+ (R04743, EC 1.1.1.35). Catalysed by 3-hydroxyacyl-CoA dehydrogenase: GFC28_3154.
16) 3-Oxodecanoyl-CoA <=> Octanoyl-CoA + Acetyl-CoA. Octanoyl-CoA + Acetyl-CoA <=> CoA + 3-Oxodecanoyl-CoA (R03778, EC 2.3.1.16). Catalysed by acetyl-CoA acyltransferase: GFC28_1113, GFC28_3155.
17) Octanoyl-CoA <=> trans-Oct-2-enoyl-CoA. Octanoyl-CoA + FAD <=> trans-Oct-2-enoyl-CoA + FADH2 (R03777, EC 1.3.8.7). Catalysed by acyl-CoA dehydrogenase: GFC28_1117.
18) trans-Oct-2-enoyl-CoA <=> (S)-3-Hydroxyoctanoyl-CoA. (S)-3-Hydroxyoctanoyl-CoA <=> trans-Oct-2-enoyl-CoA + H2O (R04746, EC 4.2.1.17). Catalysed by enoyl-CoA hydratase: GFC28_417; enoyl-CoA hydratase: GFC28_3458.
19) (S)-3-Hydroxyoctanoyl-CoA <=> 3-Oxooctanoyl-CoA. (S)-3-Hydroxyoctanoyl-CoA + NAD+ <=> 3-Oxooctanoyl-CoA + NADH + H+ (R04745, EC 1.1.1.35). Catalysed by 3-hydroxyacyl-CoA dehydrogenase: GFC28_3154.
20) 3-Oxooctanoyl-CoA <=> Hexanoyl-CoA + Acetyl-CoA. Hexanoyl-CoA + Acetyl-CoA <=> CoA + 3-Oxooctanoyl-CoA (R04747, EC 2.3.1.16). Catalysed by acetyl-CoA acyltransferase: GFC28_1113, GFC28_3155.
21) Hexanoyl-CoA <=> trans-Hex-2-enoyl-CoA. Hexanoyl-CoA + FAD <=> trans-Hex-2-enoyl-CoA + FADH2 (R04751, EC 1.3.8.1, 1.3.8.7). Catalysed by butyryl-CoA dehydrogenase: GFC28_2786; acyl-CoA dehydrogenase: GFC28_1117.
22) trans-Hex-2-enoyl-CoA <=> (S)-Hydroxyhexanoyl-CoA. (S)-Hydroxyhexanoyl-CoA <=> trans-Hex-2-enoyl-CoA + H2O (R04749, EC 4.2.1.17). Catalysed by enoyl-CoA hydratase: GFC28_417.
23) (S)-Hydroxyhexanoyl-CoA <=> 3-Oxohexanoyl-CoA. (S)-Hydroxyhexanoyl-CoA + NAD+ <=> 3-Oxohexanoyl-CoA + NADH + H+ (R04748, EC 1.1.1.35). Catalysed by 3-hydroxyacyl-CoA dehydrogenase: GFC28_3154.
24) 3-Oxohexanoyl-CoA <=> Butanoyl-CoA + Acetyl-CoA. Acetyl-CoA + Butanoyl-CoA <=> CoA + 3-Oxohexanoyl-CoA (R01177, EC 2.3.1.16, 2.3.1.9). Catalysed by acetyl-CoA C-acetyltransferase: GFC28_2783; acetyl-CoA acyltransferase: GFC28_1113, GFC28_3155.
25) Butanoyl-CoA <=> Crotonoyl-CoA. Butanoyl-CoA + FAD <=> FADH2 + Crotonoyl-CoA (R01175, EC 1.3.8.1, 1.3.8.7). Catalysed by butyryl-CoA dehydrogenase: GFC28_2786; acyl-CoA dehydrogenase: GFC28_1117.
26) Crotonoyl-CoA <=> (S)-3-Hydroxybutanoyl-CoA. (S)-3-Hydroxybutanoyl-CoA <=> Crotonoyl-CoA + H2O (R03026, EC 4.2.1.150, 4.2.1.17). Catalysed by enoyl-CoA hydratase: GFC28_417; short-chain-enoyl-CoA hydratase: GFC28_327, GFC28_335, GFC28_3616, GFC28_622; enoyl-CoA hydratase: GFC28_3458.
27) (S)-3-Hydroxybutanoyl-CoA <=> Acetoacetyl-CoA. (S)-3-Hydroxybutanoyl-CoA + NAD+ <=> Acetoacetyl-CoA + NADH + H+ (R01975, EC 1.1.1.35). Catalysed by 3-hydroxyacyl-CoA dehydrogenase: GFC28_3154.
28) Acetoacetyl-CoA <=> Acetyl-CoA. 2 Acetyl-CoA <=> CoA + Acetoacetyl-CoA (R00238, EC 2.3.1.16, 2.3.1.9). Catalysed by acetyl-CoA C-acetyltransferase: GFC28_2783; acetyl-CoA acyltransferase: GFC28_1113, GFC28_3155.

## Reaction sequence 3
1) Acetyl-CoA + Oxaloacetate <=> Citrate. Citrate + CoA <=> Acetyl-CoA + H2O + Oxaloacetate (R00351, EC 2.3.3.1, 2.3.3.5). Catalysed by citrate synthase: mmgD (GFC28_2080), citZ (GFC28_3416).
2) Citrate <=> Isocitrate. Citrate <=> cis-Aconitate + H2O (R01325, EC 4.2.1.3). Catalysed by aconitate hydratase: acnA (GFC28_1075). Then: Isocitrate <=> cis-Aconitate + H2O (R01900, EC 4.2.1.3). Catalysed by aconitate hydratase: acnA. Alternatively: Citrate <=> Isocitrate (R01324, EC 4.2.1.3). Catalysed by aconitate hydratase: acnA.
3) Isocitrate <=> 2-Oxoglutarate. Isocitrate + NADP+ <=> Oxalosuccinate + NADPH + H+ (R01899, EC 1.1.1.42). Catalysed by isocitrate dehydrogenase: icd (GFC28_3417). Then: Oxalosuccinate <=> 2-Oxoglutarate + CO2 (R00268, EC 1.1.1.42). Catalysed by isocitrate dehydrogenase: icd. Alternatively: Isocitrate + NADP+ <=> 2-Oxoglutarate + CO2 + NADPH + H+ (R00267, EC 1.1.1.42). Catalysed by isocitrate dehydrogenase: icd.
4) 2-Oxoglutarate + Enzyme N6-(lipoyl)lysine => [Dihydrolipoyllysine-residue succinyltransferase] S-succinyldihydrolipoyllysine. 2-Oxoglutarate + Thiamin diphosphate <=> 3-Carboxy-1-hydroxypropyl-ThPP + CO2 (R00621, EC 1.2.4.2). Catalysed by 2-oxoglutarate dehydrogenase E1 component: sucA (GFC28_684). Then: 3-Carboxy-1-hydroxypropyl-ThPP + Enzyme N6-(lipoyl)lysine <=> [Dihydrolipoyllysine-residue succinyltransferase] S-succinyldihydrolipoyllysine + Thiamin diphosphate (R03316, EC 1.2.4.2). Catalysed by 2-oxoglutarate dehydrogenase E1 component: sucA. Alternatively: 2-Oxoglutarate + Enzyme N6-(lipoyl)lysine <=> [Dihydrolipoyllysine-residue succinyltransferase] S-succinyldihydrolipoyllysine + CO2 (R01700, EC 1.2.4.2). Catalysed by 2-oxoglutarate dehydrogenase E1 component: sucA.
5) [Dihydrolipoyllysine-residue succinyltransferase] S-succinyldihydrolipoyllysine => Succinyl-CoA + Enzyme N6-(dihydrolipoyl)lysine. Succinyl-CoA + Enzyme N6-(dihydrolipoyl)lysine <=> CoA + [Dihydrolipoyllysine-residue succinyltransferase] S-succinyldihydrolipoyllysine (R02570, EC 2.3.1.61). Catalysed by 2-oxoglutarate dehydrogenase E2 component (dihydrolipoamide succinyltransferase): sucB (GFC28_685).
6) Enzyme N6-(dihydrolipoyl)lysine <=> Enzyme N6-(lipoyl)lysine. Enzyme N6-(dihydrolipoyl)lysine + NAD+ <=> Enzyme N6-(lipoyl)lysine + NADH + H+ (R07618, EC 1.8.1.4). Catalysed by dihydrolipoyl dehydrogenase: lpdA (GFC28_1387), lpdA (GFC28_1611), lpdA (GFC28_3797), lpdA (GFC28_432).
  Alternative to steps 4-5: 2-Oxoglutarate <=> Succinyl-CoA. 2 Reduced ferredoxin + Succinyl-CoA + CO2 + 2 H+ <=> 2 Oxidized ferredoxin + 2-Oxoglutarate + CoA (R01197, EC 1.2.7.11, 1.2.7.3). Catalysed by 2-oxoglutarate/2-oxoacid ferredoxin oxidoreductase subunit alpha: GFC28_1154; 2-oxoglutarate/2-oxoacid ferredoxin oxidoreductase subunit beta: GFC28_1153.
7) Succinyl-CoA <=> Succinate. ATP + Succinate + CoA <=> ADP + Orthophosphate + Succinyl-CoA (R00405, EC 6.2.1.5). Catalysed by succinyl-CoA synthetase alpha subunit: sucD (GFC28_1248); succinyl-CoA synthetase beta subunit: sucC (GFC28_1249).
8) Succinate <=> Fumarate. Quinone + Succinate <=> Hydroquinone + Fumarate (R02164, EC 1.3.5.1). Catalysed by succinate dehydrogenase flavoprotein subunit: sdhA (GFC28_3474); succinate dehydrogenase iron-sulfur subunit: GFC28_3475; succinate dehydrogenase cytochrome b subunit: sdhC (GFC28_3473).
9) Fumarate <=> (S)-Malate. (S)-Malate <=> Fumarate + H2O (R01082, EC 4.2.1.2). Catalysed by fumarate hydratase, class I: GFC28_2111; fumarate hydratase, class II: fumC (GFC28_1603).
10) (S)-Malate <=> Oxaloacetate. (S)-Malate + NAD+ <=> Oxaloacetate + NADH + H+ (R00342, EC 1.1.1.37). Catalysed by malate dehydrogenase: mdh (GFC28_3418). Alternatively: (S)-Malate + Quinone <=> Oxaloacetate + Hydroquinone (R00361, EC 1.1.5.4). Catalysed by malate dehydrogenase (quinone): mqo (GFC28_1564).

## Reaction sequence 4 (genes listed for only part of it)
1) GTP <=> Formamidopyrimidine nucleoside triphosphate. GTP + H2O <=> Formamidopyrimidine nucleoside triphosphate (R00428, EC 3.5.4.16). Catalysed by GTP cyclohydrolase IA: folE (GFC28_139).
2) Formamidopyrimidine nucleoside triphosphate <=> 2,5-Diaminopyrimidine nucleoside triphosphate. Formamidopyrimidine nucleoside triphosphate + H2O <=> 2,5-Diaminopyrimidine nucleoside triphosphate + Formate (R05046, EC 3.5.4.16). Catalysed by GTP cyclohydrolase IA: folE.
3) 2,5-Diaminopyrimidine nucleoside triphosphate <=> 2,5-Diamino-6-(5'-triphosphoryl-3',4'-trihydroxy-2'-oxopentyl)-amino-4-oxopyrimidine (R05048, EC 3.5.4.16). Catalysed by GTP cyclohydrolase IA: folE.
4) 2,5-Diamino-6-(5'-triphosphoryl-3',4'-trihydroxy-2'-oxopentyl)-amino-4-oxopyrimidine <=> 7,8-Dihydroneopterin 3'-triphosphate. 7,8-Dihydroneopterin 3'-triphosphate + H2O <=> 2,5-Diamino-6-(5'-triphosphoryl-3',4'-trihydroxy-2'-oxopentyl)-amino-4-oxopyrimidine (R04639, EC 3.5.4.16). Catalysed by GTP cyclohydrolase IA: folE.
5) 7,8-Dihydroneopterin 3'-triphosphate <=> Dihydroneopterin phosphate. Reaction R04638. No gene is listed for this step.
6) Dihydroneopterin phosphate <=> 7,8-Dihydroneopterin. Reaction R04621. No gene is listed for this step.
  Alternative to steps 5-6: 7,8-Dihydroneopterin 3'-triphosphate <=> 7,8-Dihydroneopterin. 7,8-Dihydroneopterin 3'-triphosphate + 3 H2O <=> 7,8-Dihydroneopterin + 3 Orthophosphate (R04620, EC 3.1.3.1). Catalysed by alkaline phosphatase: GFC28_255.
7) 7,8-Dihydroneopterin <=> 6-(Hydroxymethyl)-7,8-dihydropterin. 7,8-Dihydroneopterin <=> Glycolaldehyde + 6-(Hydroxymethyl)-7,8-dihydropterin (R03504, EC 4.1.2.25). Catalysed by 7,8-dihydroneopterin aldolase/epimerase/oxygenase: folB (GFC28_2603).
8) 6-(Hydroxymethyl)-7,8-dihydropterin <=> 6-Hydroxymethyl-7,8-dihydropterin diphosphate. ATP + 6-(Hydroxymethyl)-7,8-dihydropterin <=> AMP + 6-Hydroxymethyl-7,8-dihydropterin diphosphate (R03503, EC 2.7.6.3). Catalysed by 2-amino-4-hydroxy-6-hydroxymethyldihydropteridine diphosphokinase: folK (GFC28_2602).
9) From the product of step 7: 6-(Hydroxymethyl)-7,8-dihydropterin <=> Dihydropteroate. 6-(Hydroxymethyl)-7,8-dihydropterin + 4-Aminobenzoate <=> Dihydropteroate + H2O (R03066, EC 2.5.1.15). Catalysed by dihydropteroate synthase: folP (GFC28_2604).
10) From the product of step 8: 6-Hydroxymethyl-7,8-dihydropterin diphosphate <=> Dihydropteroate. 6-Hydroxymethyl-7,8-dihydropterin diphosphate + 4-Aminobenzoate <=> Diphosphate + Dihydropteroate (R03067, EC 2.5.1.15). Catalysed by dihydropteroate synthase: folP.
11) Dihydropteroate <=> Dihydrofolate. ATP + Dihydropteroate + L-Glutamate <=> ADP + Orthophosphate + Dihydrofolate (R02237, EC 6.3.2.12, 6.3.2.17). Catalysed by dihydrofolate synthase / folylpolyglutamate synthase: folC (GFC28_3509).
12) Dihydrofolate <=> Tetrahydrofolate. Tetrahydrofolate + NAD+ <=> Dihydrofolate + NADH + H+ (R00936, EC 1.5.1.3). Catalysed by dihydrofolate reductase: dfrA (GFC28_851). Alternatively: Tetrahydrofolate + NADP+ <=> Dihydrofolate + NADPH + H+ (R00939, EC 1.5.1.3). Catalysed by dihydrofolate reductase: dfrA.

## Reaction sequence 5
1) Pyruvate <=> (S)-2-Acetolactate. (S)-2-Acetolactate + CO2 <=> 2 Pyruvate (R00226, EC 2.2.1.6). Catalysed by acetolactate synthase I/II/III large subunit: ilvB (GFC28_3485); acetolactate synthase I/III small subunit: ilvN (GFC28_3486).
2) (S)-2-Acetolactate <=> 3-Hydroxy-3-methyl-2-oxobutanoic acid (R05071, EC 1.1.1.86). Catalysed by ketol-acid reductoisomerase: ilvC (GFC28_3487).
3) 3-Hydroxy-3-methyl-2-oxobutanoic acid => (R)-2,3-Dihydroxy-3-methylbutanoate. (R)-2,3-Dihydroxy-3-methylbutanoate + NADP+ <=> 3-Hydroxy-3-methyl-2-oxobutanoic acid + NADPH + H+ (R04440, EC 1.1.1.86). Catalysed by ketol-acid reductoisomerase: ilvC.
  Alternative to steps 2-3: (S)-2-Acetolactate => (R)-2,3-Dihydroxy-3-methylbutanoate. (R)-2,3-Dihydroxy-3-methylbutanoate + NADP+ <=> (S)-2-Acetolactate + NADPH + H+ (R04439, EC 1.1.1.86). Catalysed by ketol-acid reductoisomerase: ilvC.
4) (R)-2,3-Dihydroxy-3-methylbutanoate <=> 3-Methyl-2-oxobutanoic acid. (R)-2,3-Dihydroxy-3-methylbutanoate <=> 3-Methyl-2-oxobutanoic acid + H2O (R04441, EC 4.2.1.9). Catalysed by dihydroxy-acid dehydratase: ilvD (GFC28_399).
5) 3-Methyl-2-oxobutanoic acid <=> L-Valine. L-Valine + 2-Oxoglutarate <=> 3-Methyl-2-oxobutanoic acid + L-Glutamate (R01214, EC 2.6.1.42). Catalysed by branched-chain amino acid aminotransferase: ilvE (GFC28_3484).
6) New starting compound: 2-Oxobutanoate <=> (S)-2-Aceto-2-hydroxybutanoate. Pyruvate + 2-Oxobutanoate <=> (S)-2-Aceto-2-hydroxybutanoate + CO2 (R08648, EC 2.2.1.6). Catalysed by acetolactate synthase I/II/III large subunit: ilvB; acetolactate synthase I/III small subunit: ilvN.
7) (S)-2-Aceto-2-hydroxybutanoate <=> (R)-3-Hydroxy-3-methyl-2-oxopentanoate (R05069, EC 1.1.1.86). Catalysed by ketol-acid reductoisomerase: ilvC.
8) (R)-3-Hydroxy-3-methyl-2-oxopentanoate => (R)-2,3-Dihydroxy-3-methylpentanoate. (R)-2,3-Dihydroxy-3-methylpentanoate + NADP+ <=> (R)-3-Hydroxy-3-methyl-2-oxopentanoate + NADPH + H+ (R05068, EC 1.1.1.86). Catalysed by ketol-acid reductoisomerase: ilvC.
9) (R)-2,3-Dihydroxy-3-methylpentanoate <=> (S)-3-Methyl-2-oxopentanoic acid. (R)-2,3-Dihydroxy-3-methylpentanoate <=> (S)-3-Methyl-2-oxopentanoic acid + H2O (R05070, EC 4.2.1.9). Catalysed by dihydroxy-acid dehydratase: ilvD.
10) (S)-3-Methyl-2-oxopentanoic acid <=> L-Isoleucine. L-Isoleucine + 2-Oxoglutarate <=> (S)-3-Methyl-2-oxopentanoic acid + L-Glutamate (R02199, EC 2.6.1.42). Catalysed by branched-chain amino acid aminotransferase: ilvE.

## Reaction sequence 6
1) 5-Phospho-alpha-D-ribose 1-diphosphate + L-Glutamine <=> 5-Phosphoribosylamine. 5-Phosphoribosylamine + Diphosphate + L-Glutamate <=> L-Glutamine + 5-Phospho-alpha-D-ribose 1-diphosphate + H2O (R01072, EC 2.4.2.14). Catalysed by amidophosphoribosyltransferase: purF (GFC28_2263).
2) 5-Phosphoribosylamine <=> 5'-Phosphoribosylglycinamide. ATP + 5-Phosphoribosylamine + Glycine <=> ADP + Orthophosphate + 5'-Phosphoribosylglycinamide (R04144, EC 6.3.4.13). Catalysed by phosphoribosylamine---glycine ligase: GFC28_2258.
3) 5'-Phosphoribosylglycinamide <=> 5'-Phosphoribosyl-N-formylglycinamide. 10-Formyltetrahydrofolate + 5'-Phosphoribosylglycinamide <=> Tetrahydrofolate + 5'-Phosphoribosyl-N-formylglycinamide (R04325, EC 2.1.2.2). Catalysed by phosphoribosylglycinamide formyltransferase 1: purN (GFC28_2261).
4) 5'-Phosphoribosyl-N-formylglycinamide <=> 2-(Formamido)-N1-(5'-phosphoribosyl)acetamidine. ATP + 5'-Phosphoribosyl-N-formylglycinamide + L-Glutamine + H2O <=> ADP + Orthophosphate + 2-(Formamido)-N1-(5'-phosphoribosyl)acetamidine + L-Glutamate (R04463, EC 6.3.5.3). Catalysed by phosphoribosylformylglycinamidine synthase subunit PurS: purS (GFC28_2266); phosphoribosylformylglycinamidine synthase subunit PurQ / glutaminase: purQ (GFC28_2265); phosphoribosylformylglycinamidine synthase subunit PurL: purL (GFC28_2264).
5) 2-(Formamido)-N1-(5'-phosphoribosyl)acetamidine <=> Aminoimidazole ribotide. ATP + 2-(Formamido)-N1-(5'-phosphoribosyl)acetamidine <=> ADP + Orthophosphate + Aminoimidazole ribotide (R04208, EC 6.3.3.1). Catalysed by phosphoribosylformylglycinamidine cyclo-ligase: purM (GFC28_2262).
6) Aminoimidazole ribotide <=> 5-Carboxyamino-1-(5-phospho-D-ribosyl)imidazole. ATP + Aminoimidazole ribotide + HCO3- <=> ADP + Orthophosphate + 5-Carboxyamino-1-(5-phospho-D-ribosyl)imidazole (R07404, EC 6.3.4.18). Catalysed by 5-(carboxyamino)imidazole ribonucleotide synthase: purK (GFC28_2269).
7) 5-Carboxyamino-1-(5-phospho-D-ribosyl)imidazole <=> 1-(5-Phospho-D-ribosyl)-5-amino-4-imidazolecarboxylate (R07405, EC 5.4.99.18). Catalysed by 5-(carboxyamino)imidazole ribonucleotide mutase: purE (GFC28_2270).
8) 1-(5-Phospho-D-ribosyl)-5-amino-4-imidazolecarboxylate <=> 1-(5'-Phosphoribosyl)-5-amino-4-(N-succinocarboxamide)-imidazole. ATP + 1-(5-Phospho-D-ribosyl)-5-amino-4-imidazolecarboxylate + L-Aspartate <=> ADP + Orthophosphate + 1-(5'-Phosphoribosyl)-5-amino-4-(N-succinocarboxamide)-imidazole (R04591, EC 6.3.2.6). Catalysed by phosphoribosylaminoimidazole-succinocarboxamide synthase: purC (GFC28_2267).
9) 1-(5'-Phosphoribosyl)-5-amino-4-(N-succinocarboxamide)-imidazole <=> 1-(5'-Phosphoribosyl)-5-amino-4-imidazolecarboxamide. 1-(5'-Phosphoribosyl)-5-amino-4-(N-succinocarboxamide)-imidazole <=> Fumarate + 1-(5'-Phosphoribosyl)-5-amino-4-imidazolecarboxamide (R04559, EC 4.3.2.2). Catalysed by adenylosuccinate lyase: purB (GFC28_2268).
10) 1-(5'-Phosphoribosyl)-5-amino-4-imidazolecarboxamide <=> 1-(5'-Phosphoribosyl)-5-formamido-4-imidazolecarboxamide. 10-Formyltetrahydrofolate + 1-(5'-Phosphoribosyl)-5-amino-4-imidazolecarboxamide <=> Tetrahydrofolate + 1-(5'-Phosphoribosyl)-5-formamido-4-imidazolecarboxamide (R04560, EC 2.1.2.3). Catalysed by phosphoribosylaminoimidazolecarboxamide formyltransferase / IMP cyclohydrolase: purH (GFC28_2260).
11) 1-(5'-Phosphoribosyl)-5-formamido-4-imidazolecarboxamide <=> IMP. IMP + H2O <=> 1-(5'-Phosphoribosyl)-5-formamido-4-imidazolecarboxamide (R01127, EC 3.5.4.10). Catalysed by phosphoribosylaminoimidazolecarboxamide formyltransferase / IMP cyclohydrolase: purH.

## Reaction sequence 7
1) L-Methionine <=> S-Adenosyl-L-methionine. Orthophosphate + Diphosphate + S-Adenosyl-L-methionine <=> ATP + L-Methionine + H2O (R00177, EC 2.5.1.6). Catalysed by S-adenosylmethionine synthetase: metK (GFC28_3317).
2) S-Adenosyl-L-methionine <=> S-Adenosylmethioninamine. S-Adenosyl-L-methionine + H+ <=> S-Adenosylmethioninamine + CO2 (R00178, EC 4.1.1.50). Catalysed by S-adenosylmethionine decarboxylase: speD (GFC28_3426).

Name of this pathway: Metabolic pathways - Anoxybacillus sp. B2M1
KEGG pathway anm01100
Class: Pathway map
